One subsystem of Ethanoligenens_0 (cgj-tang/MAMBO_MCMC_run), a genome-scale metabolic model of an organism or community that the file does not name: 3 reactions and 4 genes.
The model file names no subsystems; reactions are grouped by the subsystem or pathway that their identifiers have in BiGG, VMH, KEGG or MetaCyc, so a group may be only a fragment of its pathway.

reaction | equation | compartment | EC | gene rule | PMID
D-Fructose-1,6-bisphosphate D-glyceraldehyde-3-phosphate-lyase | D-fructose-1,6-bisphosphate <-> Glycerone-phosphate + Glyceraldehyde3-phosphate | cytosol_0 | 4.1.2.13 | (kb|g.2855.peg.2079) or (kb|g.2855.peg.2267) | -
ATP:D-fructose-6-phosphate 1-phosphotransferase | ATP + D-fructose-6-phosphate <-> ADP + D-fructose-1,6-bisphosphate | cytosol_0 | 2.7.1.11 | kb|g.2855.peg.402 | -
D-Fructose-1,6-bisphosphate 1-phosphohydrolase | H2O + D-fructose-1,6-bisphosphate -> Phosphate + H+ + D-fructose-6-phosphate | cytosol_0 | 3.1.3.11 | kb|g.2855.peg.633 | -

Genes: kb|g.2855.peg.2079, kb|g.2855.peg.2267, kb|g.2855.peg.402, kb|g.2855.peg.633

Subsystem: Methane metabolism